Lachnobacterium_bovis_NK4B19_[LacbovNK4B19_FD]-draft (thh32/MiMiC2): L-aspartate degradation II
Organism: Lachnobacterium bovis NK4B19
7 reactions and 1 gene.

1. L-Aspartate:2-oxoglutarate aminotransferase, EC 2.6.1.1
   2-Oxoglutarate + L-Aspartate ⇌ L-Glutamate + Oxaloacetate  (cytosol)
   Genes: scaffold00013_30490_31647
   KEGG R00355; MetaNetX MNXR96079

2. L-Phenylalanine:2-oxoglutarate aminotransferase, EC 2.6.1.1, 2.6.1.57, 2.6.1.27
   2-Oxoglutarate + L-Phenylalanine ⇌ L-Glutamate + Phenylpyruvate  (cytosol)
   Genes: scaffold00013_30490_31647
   MetaNetX MNXR102631

3. L-Tyrosine:2-oxoglutarate aminotransferase, EC 2.6.1.1
   2-Oxoglutarate + L-Tyrosine ⇌ L-Glutamate + p-hydroxyphenylpyruvate  (cytosol)
   Genes: scaffold00013_30490_31647
   KEGG R00734; MetaNetX MNXR105000

4. L-Cysteine:2-oxoglutarate aminotransferase, EC 2.6.1.1
   2-Oxoglutarate + L-Cysteine ⇌ L-Glutamate + Mercaptopyruvate  (cytosol)
   Genes: scaffold00013_30490_31647
   KEGG R00895, R00896; MetaNetX MNXR96990

5. L-Cysteate:2-oxoglutarate aminotransferase, EC 2.6.1.1
   2-Oxoglutarate + L-Cysteate ⇌ L-Glutamate + 3-Sulfopyruvate  (cytosol)
   Genes: scaffold00013_30490_31647
   KEGG R02433; MetaNetX MNXR95161

6. 3-Sulfino-L-alanine:2-oxoglutarate aminotransferase, EC 2.6.1.1
   2-Oxoglutarate + 3-Sulfinoalanine ⇌ L-Glutamate + 3-Sulfinopyruvate  (cytosol)
   Genes: scaffold00013_30490_31647
   KEGG R02619; MetaNetX MNXR107620

7. L-erythro-4-Hydroxyglutamate:2-oxoglutarate aminotransferase, EC 2.6.1.1
   2-Oxoglutarate + (2S,4R)-2-amino-4-hydroxypentanedioate ⇌ L-Glutamate + (2R)-2-hydroxy-4-oxopentanedioate  (cytosol)
   Genes: scaffold00013_30490_31647